AGORA2 Lactobacillus curvatus JCM 1096 DSM 20019: Respiration
Organism: Lactobacillus curvatus JCM 1096 DSM 20019
4 reactions and 7 genes.
Reactions are grouped by the subsystem they have in other AGORA2 strains.

reaction | equation | compartment | EC | gene rule | PMID
ATPS4: ATP synthase (four protons for one ATP) | ADP [cytoplasm] + 4 H+ [extracellular] + phosphate [cytoplasm] -> ATP [cytoplasm] + H2O [cytoplasm] + 3 H+ [cytoplasm] | several | 3.6.3.14 | FC08_RS00620 and FC08_RS00605 and FC08_RS00625 and unknown genes and FC08_RS00610 and FC08_RS00615 | -
NADH10: NADH dehydrogenase (menaquinone-8 & 0 protons) | H+ + Menaquinone 8 + NADH -> Menaquinol 8 + NAD+ | cytoplasm | 1.6.5.3 | FC08_RS08405 or FC08_RS08525 | -
NADH5: NADH dehydrogenase (ubiquinone-8 ) | H+ + NADH + Ubiquinone-8 -> NAD+ + Ubiquinol-8 | cytoplasm | 1.6.5.3 | FC08_RS08405 or FC08_RS08525 | -
NADH9: NADH dehydrogenase (demethylmenaquinone-8 & 0 protons) | 2-Demethylmenaquinone 8 + H+ + NADH -> 2-Demethylmenaquinol 8 + NAD+ | cytoplasm | 1.6.5.3 | FC08_RS08525 or FC08_RS08405 | -

Genes: FC08_RS00620, FC08_RS00605, FC08_RS00625, FC08_RS00610, FC08_RS00615, FC08_RS08405, FC08_RS08525